Glutamate metabolism in an organism or community that the file does not name
Subsystem of SRR9206317.asm1 (Gibbons-Lab/2021_microbiome_course_data), a genome-scale metabolic model of an organism or community that the file does not name. It holds 8 reactions and 10 genes.
The model file names no subsystems; reactions are grouped by the subsystem or pathway that their identifiers have in BiGG, VMH, KEGG or MetaCyc, so a group may be only a fragment of its pathway.

reaction | equation | compartment | EC | gene rule | PMID
Glutaminase | L-Glutamine + H2O → L-Glutamate + Ammonium | cytosol | 1.4.1.13, 1.4.7.1, 3.5.1.2, 3.5.1.38, 4.3.3.6, 6.3.4.2, 6.3.5.2, 6.3.5.4, 6.3.5.5 | k141_0_10 or k141_0_11 or k141_22_152 or k141_33_47 or k141_46_29 | -
Glutamate Decarboxylase | L-Glutamate + H+ → 4-Aminobutanoate + CO2 | cytosol | 4.1.1.15 | k141_22_114 | -
Glutamate dehydrogenase  NAD | L-Glutamate + H2O + Nicotinamide adenine dinucleotide ⇌ 2-Oxoglutarate + H+ + Nicotinamide adenine dinucleotide - reduced + Ammonium | cytosol | 1.4.1.2, 1.4.1.3, 1.4.1.4 | k141_29_1 | -
Glutamate dehydrogenase (NADP) | L-Glutamate + H2O + Nicotinamide adenine dinucleotide phosphate ⇌ 2-Oxoglutarate + H+ + Nicotinamide adenine dinucleotide phosphate - reduced + Ammonium | cytosol | 1.4.1.13, 1.4.1.3, 1.4.1.4 | k141_0_179 or k141_29_1 or k141_33_47 | -
Glutamate synthase  NADH2 | 2-Oxoglutarate + L-Glutamine + H+ + Nicotinamide adenine dinucleotide - reduced → 2 L-Glutamate + Nicotinamide adenine dinucleotide | cytosol | 1.4.1.14 | k141_0_124 or k141_33_47 | -
Glutamate synthase (NADPH) | 2-Oxoglutarate + L-Glutamine + H+ + Nicotinamide adenine dinucleotide phosphate - reduced → 2 L-Glutamate + Nicotinamide adenine dinucleotide phosphate | cytosol | 1.4.1.13 | k141_0_124 or k141_33_47 | -
Glutaminase | L-Glutamine + H2O → L-Glutamate + Ammonium | periplasm | 1.4.1.13, 1.4.7.1, 3.5.1.2, 3.5.1.38, 4.3.3.6, 6.3.4.2, 6.3.5.2, 6.3.5.4, 6.3.5.5 | k141_38_115 | -
UDP N acetylglucosamine diphosphorylase | N-Acetyl-D-glucosamine 1-phosphate + H+ + UTP ⇌ Diphosphate + UDP-N-acetyl-D-galactosamine | cytosol | 2.7.7.23 | - | -

Genes: k141_22_114, k141_29_1, k141_0_179, k141_33_47, k141_0_10, k141_0_11, k141_22_152, k141_46_29, k141_38_115, k141_0_124